One subsystem of 1262774.0 (lanl/friendlyNets), a genome-scale metabolic model of Clostridium sp. CAG:127: 12 reactions and 12 genes.
The model file names no subsystems; reactions are grouped by the subsystem or pathway that their identifiers have in BiGG, VMH, KEGG or MetaCyc, so a group may be only a fragment of its pathway.

reaction | equation | compartment | EC | gene rule | PMID
N2-Acetyl-L-ornithine:2-oxoglutarate aminotransferase | 2-Oxoglutarate + N-Acetylornithine ⇌ 2-Acetamido-5-oxopentanoate + L-Glutamate | cytosol | 2.6.1.11 | CCZ08285.1 | -
ATP:L-glutamate 5-phosphotransferase | L-Glutamate + ATP → L-Glutamyl 5-phosphate + ADP | cytosol | 2.7.2.11 | CCZ08888.1 | -
L-glutamate-5-semialdehyde:NADP+ 5-oxidoreductase (phosphorylating) | NADPH + H+ + L-Glutamyl 5-phosphate → L-Glutamate5-semialdehyde + NADP + Phosphate | cytosol | 1.2.1.41 | CCZ06358.1 | -
L-glutamate 5-semialdehyde dehydratase (spontaneous) | L-Glutamate5-semialdehyde → H2O + H+ + 1-Pyrroline-5-carboxylate | cytosol | - | - | -
L-Proline:NADP+ 5-oxidoreductase | NADP + L-Proline ⇌ 1-Pyrroline-5-carboxylate + NADPH + 2 H+ | cytosol | 1.5.1.2 | CCZ08532.1 | -
L-Proline:NAD+ 5-oxidoreductase | NAD + L-Proline ⇌ NADH + 2 H+ + 1-Pyrroline-5-carboxylate | cytosol | 1.5.1.2 | CCZ08532.1 | -
Acetyl-CoA:L-glutamate N-acetyltransferase | Acetyl-CoA + L-Glutamate → N-Acetyl-L-glutamate + CoA + H+ | cytosol | 2.3.1.1 | CCZ09170.1 or CCZ07820.1 or CCZ09782.1 or CCZ05910.1 | -
N2-Acetyl-L-ornithine:L-glutamate N-acetyltransferase | N-Acetylornithine + L-Glutamate ⇌ Ornithine + N-Acetyl-L-glutamate | cytosol | 2.3.1.35 | CCZ09170.1 | -
Carbamoyl-phosphate:L-ornithine carbamoyltransferase | Ornithine + Carbamoylphosphate → Phosphate + H+ + Citrulline | cytosol | 2.1.3.3 | CCZ07594.1 | -
ATP:N-acetyl-L-glutamate 5-phosphotransferase | ATP + N-Acetyl-L-glutamate ⇌ n-acetylglutamyl-phosphate + ADP | cytosol | 2.7.2.8 | CCZ09168.1 | -
N-acetyl-L-glutamate-5-semialdehyde:NADP+ 5-oxidoreductase (phosphrylating) | NADPH + H+ + n-acetylglutamyl-phosphate → NADP + Phosphate + 2-Acetamido-5-oxopentanoate | cytosol | 1.2.1.38 | CCZ09171.1 | -
L-Arginine amidinohydrolase | H2O + L-Arginine → Urea + Ornithine | cytosol | 3.5.3.1 | CCZ09855.1 | -

Subsystem: Arginine and proline metabolism